De Novo Triacylglycerol Biosynthesis TG(21:0/a-21:0/20:0) (SMP0035614, PW036516)

Organism: Homo sapiens
Category: Metabolic

Description
A triglyceride (TG, triacylglycerol, TAG, or triacylglyceride) is an ester derived from glycerol and three fatty acids. Triglycerides are the main constituents of body fat in humans and other animals, as well as vegetable fat. They are also present in the blood to enable the bidirectional transference of adipose fat and blood glucose from the liver, and are a major component of human skin oils. (Wikipedia) De novo biosynthesis of triglycerides is also known as the phosphatidic acid pathway, and it is mainly associated with the liver and adipose tissue. All membrane-localized enzymes are coloured dark green in the image. First, dihydroxyacetone phosphate (or glycerone phosphate) from glycolysis is used by the cytosolic enzyme glycerol-3-phosphate dehydrogenase [NAD(+)] to synthesize sn-glycerol 3-phosphate. Second, the mitochondrial outer membrane enzyme glycerol-3-phosphate acyltransferase esterifies an acyl-group to the sn-1 position of sn-glycerol 3-phosphate to form 1-acyl-sn-glycerol 3-phosphate (lysophosphatidic acid or LPA). The next three steps are localized to the endoplasmic reticulum membrane. The enzyme 1-acyl-sn-glycerol-3-phosphate acyltransferase converts LPA into phosphatidic acid (1,2-diacyl-sn-glycerol 3-phosphate) by esterifying an acyl-group to the sn-2 position of the glycerol backbone. Next, magnesium-dependent phosphatidate phosphatase catalyzes the conversion of phosphatidic acid into diacylglycerol. Last, the enzyme diacylglycerol O-acyltransferase synthesizes triacylglycerol from diacylglycerol and a fatty acyl-CoA.

Reactions
1. NADH + Dihydroxyacetone phosphate + Hydrogen Ion => NAD + Glycerol 3-phosphate; catalyst: Glycerol-3-phosphate dehydrogenase [NAD(+)], cytoplasmic (GPD1)
2. Heneicosanoyl-CoA + Glycerol 3-phosphate => Coenzyme A + LPA(21:0/0:0); catalyst: Glycerol-3-phosphate acyltransferase 1, mitochondrial (GPAM)
3. Anteisoheneicosanoyl-CoA + LPA(21:0/0:0) => Coenzyme A + PA(21:0/a-21:0); catalyst: 1-acyl-sn-glycerol-3-phosphate acyltransferase alpha (AGPAT1)
4. PA(21:0/a-21:0) + Water => DG(21:0/a-21:0/0:0) + Phosphate; catalyst: Phosphatidate phosphatase LPIN1 (LPIN1)
5. Eicosanoyl-CoA + DG(21:0/a-21:0/0:0) => Coenzyme A + TG(21:0/a-21:0/20:0); catalyst: Diacylglycerol O-acyltransferase 1 (DGAT1)

Linked pathways
Glycolysis via Dihydroxyacetone phosphate

Proteins
Glycerol-3-phosphate acyltransferase 1, mitochondrial (GPAM, Q9HCL2); Glycerol-3-phosphate dehydrogenase [NAD(+)], cytoplasmic (GPD1, P21695); 1-acyl-sn-glycerol-3-phosphate acyltransferase alpha (AGPAT1, Q99943); Diacylglycerol O-acyltransferase 1 (DGAT1, O75907); Phosphatidate phosphatase LPIN1 (LPIN1, Q14693)

Metabolites
Anteisoheneicosanoyl-CoA; Coenzyme A; DG(21:0/a-21:0/0:0); Dihydroxyacetone phosphate; Eicosanoyl-CoA; Glycerol 3-phosphate; Heneicosanoyl-CoA; Hydrogen Ion; LPA(21:0/0:0); NAD; NADH; PA(21:0/a-21:0); Phosphate; TG(21:0/a-21:0/20:0); Water

References
PMID 18238778, PMID 21873652, PMID 16214399, PMID 8944226, PMID 24549054, PMID 7772607, PMID 14702039, PMID 17974005